Pathway: Nucleotide metabolism - Rhizobium tropici
KEGG pathway rtr01232
Organism: Rhizobium tropici (Prokaryotes > Bacteria > Alphaproteobacteria > Rhizobium)
Genes are placed on KEGG's reference pathway by orthology. The organism may not use every step.
Class: Pathway map

## Deoxyribonucleotide biosynthesis, ADP/GDP/CDP/UDP => dATP/dGTP/dCTP/dUTP (module M00053, complete in this genome)
1) ADP => dADP. dADP + Thioredoxin disulfide + H2O <=> Thioredoxin + ADP (R02017, EC 1.17.4.1). Catalysed by ribonucleoside-diphosphate reductase alpha chain: RTCIAT899_CH07660, RTCIAT899_PC03995; ribonucleoside-diphosphate reductase beta chain: RTCIAT899_PC04000.
2) dADP <=> dATP. ATP + dADP <=> ADP + dATP (R01137, EC 2.7.4.6). Catalysed by nucleoside-diphosphate kinase: RTCIAT899_CH06255.
3) New starting compound: GDP => dGDP. dGDP + Thioredoxin disulfide + H2O <=> GDP + Thioredoxin (R02019, EC 1.17.4.1). Catalysed by ribonucleoside-diphosphate reductase alpha chain: RTCIAT899_CH07660, RTCIAT899_PC03995; ribonucleoside-diphosphate reductase beta chain: RTCIAT899_PC04000.
4) dGDP <=> dGTP. ATP + dGDP <=> ADP + dGTP (R01857, EC 2.7.4.6). Catalysed by nucleoside-diphosphate kinase: RTCIAT899_CH06255.
5) New starting compound: CDP => dCDP. dCDP + Thioredoxin disulfide + H2O <=> Thioredoxin + CDP (R02024, EC 1.17.4.1). Catalysed by ribonucleoside-diphosphate reductase alpha chain: RTCIAT899_CH07660, RTCIAT899_PC03995; ribonucleoside-diphosphate reductase beta chain: RTCIAT899_PC04000.
6) dCDP <=> dCTP. ATP + dCDP <=> ADP + dCTP (R02326, EC 2.7.4.6). Catalysed by nucleoside-diphosphate kinase: RTCIAT899_CH06255.
7) New starting compound: UDP <=> dUDP. dUDP + Thioredoxin disulfide + H2O <=> Thioredoxin + UDP (R02018, EC 1.17.4.1). Catalysed by ribonucleoside-diphosphate reductase alpha chain: RTCIAT899_CH07660, RTCIAT899_PC03995; ribonucleoside-diphosphate reductase beta chain: RTCIAT899_PC04000.
8) dUDP <=> dUTP. ATP + dUDP <=> ADP + dUTP (R02331, EC 2.7.4.6). Catalysed by nucleoside-diphosphate kinase: RTCIAT899_CH06255.

## Pyrimidine deoxyribonucleotide biosynthesis, UDP => dTTP (module M00938, complete in this genome)
1) UDP <=> dUDP. Reaction R02018 (RTCIAT899_CH07660, RTCIAT899_PC03995, RTCIAT899_PC04000), as in step 7 of module M00053.
2) dUDP <=> dUTP. Reaction R02331 (RTCIAT899_CH06255), as in step 8 of module M00053.
3) dUTP => dUMP. dUTP + H2O <=> dUMP + Diphosphate (R02100, EC 3.6.1.23). Catalysed by dUTP diphosphatase: RTCIAT899_CH02040.
4) dUMP => dTMP. dUMP + 5,10-Methylenetetrahydrofolate <=> Dihydrofolate + dTMP (R02101, EC 2.1.1.45). Catalysed by thymidylate synthase: thyA (RTCIAT899_CH11080).
5) dTMP => dTDP. ATP + dTMP <=> ADP + dTDP (R02094, EC 2.7.4.9). Catalysed by dTMP kinase: tmk (RTCIAT899_CH09140).
6) dTDP <=> dTTP. ATP + dTDP <=> ADP + dTTP (R02093, EC 2.7.4.6). Catalysed by nucleoside-diphosphate kinase: RTCIAT899_CH06255.

## Guanine ribonucleotide biosynthesis, IMP => GDP,GTP (module M00050, complete in this genome)
1) IMP => Xanthosine 5'-phosphate. IMP + NAD+ + H2O <=> Xanthosine 5'-phosphate + NADH + H+ (R01130, EC 1.1.1.205). Catalysed by IMP dehydrogenase: guaB (RTCIAT899_CH03745).
2) Xanthosine 5'-phosphate => GMP. ATP + Xanthosine 5'-phosphate + Ammonia <=> AMP + Diphosphate + GMP (R01230, EC 6.3.5.2). Catalysed by GMP synthase (glutamine-hydrolysing): RTCIAT899_CH01580, RTCIAT899_CH01860, RTCIAT899_CH16940. Alternatively: ATP + Xanthosine 5'-phosphate + L-Glutamine + H2O <=> AMP + Diphosphate + GMP + L-Glutamate (R01231, EC 6.3.5.2). Catalysed by GMP synthase (glutamine-hydrolysing): RTCIAT899_CH01580, RTCIAT899_CH01860, RTCIAT899_CH16940.
3) GMP <=> GDP. ATP + GMP <=> ADP + GDP (R00332, EC 2.7.4.8). Catalysed by guanylate kinase: gmk (RTCIAT899_CH06150).
4) GDP <=> GTP. ATP + GDP <=> ADP + GTP (R00330, EC 2.7.4.6). Catalysed by nucleoside-diphosphate kinase: RTCIAT899_CH06255.

## Pyrimidine ribonucleotide biosynthesis, UMP => UDP/UTP,CDP/CTP (module M00052, complete in this genome)
1) UMP <=> UDP. ATP + UMP <=> ADP + UDP (R00158, EC 2.7.4.22). Catalysed by uridylate kinase: pyrH (RTCIAT899_CH08500).
2) UDP <=> UTP. ATP + UDP <=> ADP + UTP (R00156, EC 2.7.4.6). Catalysed by nucleoside-diphosphate kinase: RTCIAT899_CH06255.
3) UTP => CTP. ATP + UTP + Ammonia <=> ADP + Orthophosphate + CTP (R00571, EC 6.3.4.2). Catalysed by CTP synthase: pyrG (RTCIAT899_CH09295). Alternatively: ATP + UTP + L-Glutamine + H2O <=> ADP + Orthophosphate + CTP + L-Glutamate (R00573, EC 6.3.4.2). Catalysed by CTP synthase: pyrG.
4) CTP <=> CDP. ATP + CDP <=> ADP + CTP (R00570, EC 2.7.4.6). Catalysed by nucleoside-diphosphate kinase: RTCIAT899_CH06255.

## Adenine ribonucleotide degradation, AMP => Urate (module M00958, complete in this genome)
1) AMP => IMP. Reaction R00181. No gene is listed for this step.
2) IMP => Inosine. IMP + H2O <=> Inosine + Orthophosphate (R01126, EC 3.1.3.5). Catalysed by 5'/3'-nucleotidase: surE (RTCIAT899_CH07940); 5'-nucleotidase / UDP-sugar diphosphatase: RTCIAT899_CH15090.
3) From the substrate of step 1: AMP => Adenosine. AMP + H2O <=> Adenosine + Orthophosphate (R00183, EC 3.1.3.5). Catalysed by 5'/3'-nucleotidase: surE; 5'-nucleotidase / UDP-sugar diphosphatase: RTCIAT899_CH15090.
4) Adenosine => Inosine. Adenosine + H2O <=> Inosine + Ammonia (R01560, EC 3.5.4.4). Catalysed by adenosine deaminase: add (RTCIAT899_CH01300); purine-nucleoside/S-methyl-5'-thioadenosine phosphorylase / adenosine deaminase: RTCIAT899_CH12665.
5) Inosine <=> Hypoxanthine. Inosine + Orthophosphate <=> Hypoxanthine + alpha-D-Ribose 1-phosphate (R01863, EC 2.4.2.1). Catalysed by purine-nucleoside phosphorylase: RTCIAT899_CH01275; purine-nucleoside/S-methyl-5'-thioadenosine phosphorylase / adenosine deaminase: RTCIAT899_CH12665.
6) Hypoxanthine => Xanthine. Hypoxanthine + NAD+ + H2O <=> Xanthine + NADH + H+ (R01768, EC 1.17.1.4). Catalysed by xanthine dehydrogenase YagR molybdenum-binding subunit: yagR (RTCIAT899_PA00145), RTCIAT899_PC07525; xanthine dehydrogenase YagS FAD-binding subunit: yagS (RTCIAT899_PA00140), RTCIAT899_PC07530; xanthine dehydrogenase small subunit: xdhA1 (RTCIAT899_CH13195), xdhA2 (RTCIAT899_PC01505); xanthine dehydrogenase large subunit: xdhB1 (RTCIAT899_CH13200), xdhB2 (RTCIAT899_PC01500); xanthine dehydrogenase YagT iron-sulfur-binding subunit: yagT (RTCIAT899_PA00135), RTCIAT899_PC07535.
7) Xanthine => Urate. Xanthine + NAD+ + H2O <=> Urate + NADH + H+ (R02103, EC 1.17.1.4). Catalysed by xanthine dehydrogenase YagR molybdenum-binding subunit: yagR, RTCIAT899_PC07525; xanthine dehydrogenase YagS FAD-binding subunit: yagS, RTCIAT899_PC07530; xanthine dehydrogenase small subunit: xdhA1, xdhA2; xanthine dehydrogenase large subunit: xdhB1, xdhB2; xanthine dehydrogenase YagT iron-sulfur-binding subunit: yagT, RTCIAT899_PC07535.

## Adenine ribonucleotide biosynthesis, IMP => ADP,ATP (module M00049, complete in this genome)
1) IMP => N6-(1,2-Dicarboxyethyl)-AMP. GTP + IMP + L-Aspartate <=> GDP + Orthophosphate + N6-(1,2-Dicarboxyethyl)-AMP (R01135, EC 6.3.4.4). Catalysed by adenylosuccinate synthase: purA (RTCIAT899_CH13990).
2) N6-(1,2-Dicarboxyethyl)-AMP => AMP. N6-(1,2-Dicarboxyethyl)-AMP <=> Fumarate + AMP (R01083, EC 4.3.2.2). Catalysed by adenylosuccinate lyase: purB (RTCIAT899_CH09755).
3) AMP <=> ADP. ATP + AMP <=> 2 ADP (R00127, EC 2.7.4.3). Catalysed by adenylate kinase: RTCIAT899_CH07520.
4) ADP <=> ATP. ATP + NDP <=> ADP + Nucleoside triphosphate (R00331, EC 2.7.4.6). Catalysed by nucleoside-diphosphate kinase: RTCIAT899_CH06255.

## Guanine ribonucleotide degradation, GMP => Urate (module M00959, complete in this genome)
1) GMP => Guanosine. GMP + H2O <=> Guanosine + Orthophosphate (R01227, EC 3.1.3.5). Catalysed by 5'/3'-nucleotidase: surE; 5'-nucleotidase / UDP-sugar diphosphatase: RTCIAT899_CH15090.
2) Guanosine <=> Guanine. Guanosine + Orthophosphate <=> Guanine + alpha-D-Ribose 1-phosphate (R02147, EC 2.4.2.1). Catalysed by purine-nucleoside phosphorylase: RTCIAT899_CH01275; purine-nucleoside/S-methyl-5'-thioadenosine phosphorylase / adenosine deaminase: RTCIAT899_CH12665.
3) Guanine => Xanthine. Guanine + H2O <=> Xanthine + Ammonia (R01676, EC 3.5.4.3). Catalysed by guanine deaminase: guaD1 (RTCIAT899_CH13225), guaD2 (RTCIAT899_PC01480).
4) Xanthine => Urate. Reaction R02103 (yagR, RTCIAT899_PC07525, yagS, RTCIAT899_PC07530, xdhA1, xdhA2, xdhB1, xdhB2, yagT, RTCIAT899_PC07535), as in step 7 of module M00958.

## Further reactions
- AMP => Adenine. AMP + H2O <=> Adenine + D-Ribose 5-phosphate (R00182, EC 3.2.2.4). Catalysed by AMP nucleosidase: amn (RTCIAT899_CH05645).
- Adenine <=> AMP. AMP + Diphosphate <=> Adenine + 5-Phospho-alpha-D-ribose 1-diphosphate (R00190, EC 2.4.2.7). Catalysed by adenine phosphoribosyltransferase: apt (RTCIAT899_CH12750).
- Adenine => Hypoxanthine. Adenine + H2O <=> Hypoxanthine + Ammonia (R01244, EC 3.5.4.2). Catalysed by adenine deaminase: RTCIAT899_CH00865, ade (RTCIAT899_CH13050), RTCIAT899_PC09195.
- Hypoxanthine => IMP. IMP + Diphosphate <=> Hypoxanthine + 5-Phospho-alpha-D-ribose 1-diphosphate (R01132, EC 2.4.2.8). Catalysed by hypoxanthine phosphoribosyltransferase: hpt (RTCIAT899_CH16385).
- dGTP => Deoxyguanosine. dGTP + H2O <=> Deoxyguanosine + Triphosphate (R01856, EC 3.1.5.1). Catalysed by dGTPase: RTCIAT899_CH07890.
- dGMP => Deoxyguanosine. dGMP + H2O <=> Deoxyguanosine + Orthophosphate (R01968, EC 3.1.3.5, 3.1.3.89). Catalysed by 5'/3'-nucleotidase: surE; 5'-nucleotidase: RTCIAT899_CH05885; 5'-nucleotidase / UDP-sugar diphosphatase: RTCIAT899_CH15090.
- Deoxyguanosine <=> Guanine. Deoxyguanosine + Orthophosphate <=> Guanine + 2-Deoxy-D-ribose 1-phosphate (R01969, EC 2.4.2.1). Catalysed by purine-nucleoside phosphorylase: RTCIAT899_CH01275.
- Guanine => GMP. GMP + Diphosphate <=> Guanine + 5-Phospho-alpha-D-ribose 1-diphosphate (R01229, EC 2.4.2.22, 2.4.2.8). Catalysed by hypoxanthine phosphoribosyltransferase: hpt; xanthine phosphoribosyltransferase: RTCIAT899_CH07665.
- dGMP <=> dGDP. ATP + dGMP <=> ADP + dGDP (R02090, EC 2.7.4.8). Catalysed by guanylate kinase: gmk.
- Cytosine => Uracil. Cytosine + H2O <=> Uracil + Ammonia (R00974, EC 3.5.4.1). Catalysed by cytosine/creatinine deaminase: RTCIAT899_PC01405, RTCIAT899_PC03580, RTCIAT899_PC06270.
- Uracil => UMP. UMP + Diphosphate <=> Uracil + 5-Phospho-alpha-D-ribose 1-diphosphate (R00966, EC 2.4.2.9). Catalysed by uracil phosphoribosyltransferase: upp (RTCIAT899_CH01295).
- UMP => Uridine. UMP + H2O <=> Uridine + Orthophosphate (R00963, EC 3.1.3.5). Catalysed by 5'/3'-nucleotidase: surE; 5'-nucleotidase / UDP-sugar diphosphatase: RTCIAT899_CH15090.
- CMP => Cytidine. CMP + H2O <=> Cytidine + Orthophosphate (R00511, EC 3.1.3.5). Catalysed by 5'/3'-nucleotidase: surE; 5'-nucleotidase / UDP-sugar diphosphatase: RTCIAT899_CH15090.
- CMP <=> CDP. ATP + CMP <=> ADP + CDP (R00512, EC 2.7.4.25). Catalysed by CMP/dCMP kinase: cmk (RTCIAT899_CH00480).
- Cytidine => Uridine. Cytidine + H2O <=> Uridine + Ammonia (R01878, EC 3.5.4.5). Catalysed by cytidine deaminase: cdd (RTCIAT899_CH01270).
- dUMP => dUDP. ATP + dUMP <=> ADP + dUDP (R02098, EC 2.7.4.9). Catalysed by dTMP kinase: tmk.
- dUMP => Deoxyuridine. dUMP + H2O <=> Deoxyuridine + Orthophosphate (R02102, EC 3.1.3.5, 3.1.3.89). Catalysed by 5'/3'-nucleotidase: surE; 5'-nucleotidase: RTCIAT899_CH05885; 5'-nucleotidase / UDP-sugar diphosphatase: RTCIAT899_CH15090.
- Deoxyuridine => dUMP. ATP + Deoxyuridine <=> ADP + dUMP (R02099, EC 2.7.1.21). Catalysed by thymidine kinase: tdk (RTCIAT899_CH13010).
- dCMP => Deoxycytidine. dCMP + H2O <=> Deoxycytidine + Orthophosphate (R01664, EC 3.1.3.5, 3.1.3.89). Catalysed by 5'/3'-nucleotidase: surE; 5'-nucleotidase: RTCIAT899_CH05885; 5'-nucleotidase / UDP-sugar diphosphatase: RTCIAT899_CH15090.
- dCMP <=> dCDP. ATP + dCMP <=> ADP + dCDP (R01665, EC 2.7.4.25). Catalysed by CMP/dCMP kinase: cmk.
- Deoxycytidine => Deoxyuridine. Deoxycytidine + H2O <=> Deoxyuridine + Ammonia (R02485, EC 3.5.4.5). Catalysed by cytidine deaminase: cdd.
- dCTP => dUTP. dCTP + H2O <=> dUTP + Ammonia (R02325, EC 3.5.4.13). Catalysed by dCTP deaminase: RTCIAT899_CH02910.
- dTMP => Thymidine. dTMP + H2O <=> Thymidine + Orthophosphate (R01569, EC 3.1.3.5, 3.1.3.89). Catalysed by 5'/3'-nucleotidase: surE; 5'-nucleotidase: RTCIAT899_CH05885; 5'-nucleotidase / UDP-sugar diphosphatase: RTCIAT899_CH15090.
- Thymidine => dTMP. ATP + Thymidine <=> ADP + dTMP (R01567, EC 2.7.1.21). Catalysed by thymidine kinase: tdk.
- Thymidine <=> Thymine. Thymidine + Orthophosphate <=> Thymine + 2-Deoxy-D-ribose 1-phosphate (R01570, EC 2.4.2.4). Catalysed by thymidine phosphorylase: deoA (RTCIAT899_CH01285).
- dTTP => dTMP. dTTP + H2O <=> dTMP + Diphosphate (R11323, EC 3.6.1.9, 3.6.1.-). Catalysed by nucleoside triphosphate diphosphatase: RTCIAT899_CH08700; nucleoside triphosphate pyrophosphatase: RTCIAT899_CH00010, maf (RTCIAT899_CH15845).
- Adenosine <=> Adenine. Adenosine + Orthophosphate <=> Adenine + alpha-D-Ribose 1-phosphate (R01561, EC 2.4.2.1). Catalysed by purine-nucleoside phosphorylase: RTCIAT899_CH01275; purine-nucleoside/S-methyl-5'-thioadenosine phosphorylase / adenosine deaminase: RTCIAT899_CH12665.
- Xanthine => Xanthosine 5'-phosphate. Xanthosine 5'-phosphate + Diphosphate <=> Xanthine + 5-Phospho-alpha-D-ribose 1-diphosphate (R02142, EC 2.4.2.22, 2.4.2.8). Catalysed by hypoxanthine phosphoribosyltransferase: hpt; xanthine phosphoribosyltransferase: RTCIAT899_CH07665.
- Xanthosine 5'-phosphate => Xanthosine. Xanthosine 5'-phosphate + H2O <=> Xanthosine + Orthophosphate (R02719, EC 3.1.3.5). Catalysed by 5'/3'-nucleotidase: surE; 5'-nucleotidase / UDP-sugar diphosphatase: RTCIAT899_CH15090.
- Xanthosine <=> Xanthine. Xanthosine + Orthophosphate <=> Xanthine + alpha-D-Ribose 1-phosphate (R02297, EC 2.4.2.1). Catalysed by purine-nucleoside phosphorylase: RTCIAT899_CH01275.
- ATP => AMP. ATP + H2O <=> AMP + Diphosphate (R00087, EC 3.6.1.9). Catalysed by nucleoside triphosphate diphosphatase: RTCIAT899_CH08700.
- GTP => GMP. GTP + H2O <=> GMP + Diphosphate (R00426, EC 3.6.1.9). Catalysed by nucleoside triphosphate diphosphatase: RTCIAT899_CH08700.
- UTP => UMP. UTP + H2O <=> UMP + Diphosphate (R00662, EC 3.6.1.9, 3.6.1.-). Catalysed by nucleoside triphosphate diphosphatase: RTCIAT899_CH08700; nucleoside triphosphate pyrophosphatase: RTCIAT899_CH00010, maf.
- CTP => CMP. CTP + H2O <=> CMP + Diphosphate (R00515, EC 3.6.1.9, 3.6.1.-). Catalysed by nucleoside triphosphate diphosphatase: RTCIAT899_CH08700; nucleoside triphosphate pyrophosphatase: RTCIAT899_CH00010, maf.
- XTP => Xanthosine 5'-phosphate. XTP + H2O <=> Xanthosine 5'-phosphate + Diphosphate (R02720, EC 3.6.1.66). Catalysed by XTP/dITP diphosphohydrolase: RTCIAT899_CH02235.
- dIDP <=> dITP. ATP + dIDP <=> ADP + dITP (R03530, EC 2.7.4.6). Catalysed by nucleoside-diphosphate kinase: RTCIAT899_CH06255.
- dITP => 2'-Deoxyinosine 5'-phosphate. dITP + H2O <=> 2'-Deoxyinosine 5'-phosphate + Diphosphate (R03531, EC 3.6.1.66). Catalysed by XTP/dITP diphosphohydrolase: RTCIAT899_CH02235.
- 2'-Deoxyinosine 5'-phosphate => Deoxyinosine. 2'-Deoxyinosine 5'-phosphate + H2O <=> Deoxyinosine + Orthophosphate (R12958, EC 3.1.3.5, 3.1.3.89). Catalysed by 5'/3'-nucleotidase: surE; 5'-nucleotidase: RTCIAT899_CH05885; 5'-nucleotidase / UDP-sugar diphosphatase: RTCIAT899_CH15090.
- Deoxyinosine <=> Hypoxanthine. Deoxyinosine + Orthophosphate <=> Hypoxanthine + 2-Deoxy-D-ribose 1-phosphate (R02748, EC 2.4.2.1). Catalysed by purine-nucleoside phosphorylase: RTCIAT899_CH01275.
- IDP <=> ITP. ATP + IDP <=> ADP + ITP (R00722, EC 2.7.4.6). Catalysed by nucleoside-diphosphate kinase: RTCIAT899_CH06255.
- dAMP <=> dADP. ATP + dAMP <=> ADP + dADP (R01547, EC 2.7.4.3). Catalysed by adenylate kinase: RTCIAT899_CH07520.
- dAMP => Deoxyadenosine. dAMP + H2O <=> Deoxyadenosine + Orthophosphate (R02088, EC 3.1.3.5, 3.1.3.89). Catalysed by 5'/3'-nucleotidase: surE; 5'-nucleotidase: RTCIAT899_CH05885; 5'-nucleotidase / UDP-sugar diphosphatase: RTCIAT899_CH15090.
- Deoxyadenosine => Deoxyinosine. Deoxyadenosine + H2O <=> Deoxyinosine + Ammonia (R02556, EC 3.5.4.4). Catalysed by adenosine deaminase: add.
- Deoxyadenosine <=> Adenine. Deoxyadenosine + Orthophosphate <=> Adenine + 2-Deoxy-D-ribose 1-phosphate (R02557, EC 2.4.2.1). Catalysed by purine-nucleoside phosphorylase: RTCIAT899_CH01275.

## Modules complete in this genome
- Adenine ribonucleotide biosynthesis, IMP => ADP,ATP (M00049)
- Guanine ribonucleotide biosynthesis, IMP => GDP,GTP (M00050)
- Pyrimidine ribonucleotide biosynthesis, UMP => UDP/UTP,CDP/CTP (M00052)
- Deoxyribonucleotide biosynthesis, ADP/GDP/CDP/UDP => dATP/dGTP/dCTP/dUTP (M00053)
- Pyrimidine deoxyribonucleotide biosynthesis, UDP => dTTP (M00938)
- Guanine ribonucleotide degradation, GMP => Urate (M00959)
- Adenine ribonucleotide degradation, AMP => Urate (M00958)
